A KEGG organism pathway
Organism: Bacillus velezensis UCMB5113 (Prokaryotes > Bacteria > Bacilli > Bacillus)
The steps and any description are KEGG's general ones. This genome's genes are matched to them by orthology.

## Reactions
- 1-Hydroxymethylnaphthalene => 1-Naphthaldehyde. 1-Hydroxymethylnaphthalene + NAD+ <=> 1-Naphthaldehyde + NADH + H+ (R06917, EC 1.1.1.1). Catalysed by S-(hydroxymethyl)glutathione dehydrogenase / alcohol dehydrogenase: BASU_0314, adhB (BASU_0540); alcohol dehydrogenase, propanol-preferring: adhP (BASU_1698).
- (2-Naphthyl)methanol => 2-Naphthaldehyde. (2-Naphthyl)methanol + NAD+ <=> 2-Naphthaldehyde + NADH + H+ (R06927, EC 1.1.1.1). Catalysed by S-(hydroxymethyl)glutathione dehydrogenase / alcohol dehydrogenase: BASU_0314, adhB; alcohol dehydrogenase, propanol-preferring: adhP.

The pathway described above: Naphthalene degradation - Bacillus velezensis UCMB5113
KEGG pathway bamn00626
Class: Metabolism > Xenobiotics biodegradation and metabolism
